1679444.0 (lanl/friendlyNets): Nicotinate and nicotinamide metabolism
Organism: Neoakkermansia glycaniphila
10 reactions and 8 genes.
The model file names no subsystems; reactions are grouped by the subsystem or pathway that their identifiers have in BiGG, VMH, KEGG or MetaCyc, so a group may be only a fragment of its pathway.

1. Nicotinamide-D-ribonucleotide amidohydrolase (rxn01669_c0), EC 3.5.1.42
   Nicotinamide ribonucleotide + H2O <-> NH3 + Nicotinate ribonucleotide  (cytosol)
   Genes: SEI00343.1

2. Nicotinate D-ribonucleotide phosphohydrolase (rxn02400_c0), EC 3.1.3.5
   Nicotinate ribonucleotide + H2O -> Nicotinate D-ribonucleoside + Phosphate  (cytosol)
   Genes: SEH89951.1

3. ATP:nicotinamide-nucleotide adenylyltransferase (rxn02155_c0), EC 2.7.7.1, 2.7.7.18
   ATP + Nicotinate ribonucleotide <-> Deamido-NAD + PPi  (cytosol)
   Genes: SEH69610.1

4. deamido-NAD+:ammonia ligase (AMP-forming) (rxn00138_c0), EC 6.3.1.5, 6.3.5.1
   ATP + NH3 + Deamido-NAD -> NAD + PPi + AMP + 2 H+  (cytosol)
   Genes: SEH96502.1

5. ATP:nicotinamide-nucleotide adenylyltransferase (rxn00105_c0), EC 2.7.7.1, 2.7.7.18
   ATP + Nicotinamide ribonucleotide -> NAD + PPi  (cytosol)
   Genes: SEH69610.1

6. ATP:NAD+ 2'-phosphotransferase (rxn00077_c0), EC 2.7.1.23
   ATP + NAD -> NADP + ADP + H+  (cytosol)
   Genes: SEH81234.1

7. L-aspartate:oxygen oxidoreductase (rxn00338_c0), EC 1.4.3.16
   O2 + L-Aspartate -> H2O2 + H+ + Iminoaspartate  (cytosol)
   Genes: SEH91201.1

8. glycerone phosphate:iminosuccinate alkyltransferase (cyclizing) (rxn02988_c0), EC 2.5.1.72
   Glycerone-phosphate + Iminoaspartate -> Quinolinate + 2 H2O + Phosphate  (cytosol)
   Genes: SEI00411.1

9. Nicotinate-nucleotide:pyrophosphate phosphoribosyltransferase (carboxylating) (rxn02402_c0), EC 2.4.2.19
   H+ + PRPP + Quinolinate -> CO2 + PPi + Nicotinate ribonucleotide  (cytosol)
   Genes: SEH69429.1

10. Nicotinate D-ribonucleotide:diphosphate phosphoribosyltransferase (rxn01265_c0), EC 2.4.2.11
   PRPP + Niacin -> PPi + Nicotinate ribonucleotide  (cytosol)